One subsystem of 434924.5 (emmamglass/Bacterial_Pathogens_GENRE_Database), a genome-scale metabolic model of Coxiella burnetii CbuK_Q154: 6 reactions and 6 genes.
The model file names no subsystems; reactions are grouped by the subsystem or pathway that their identifiers have in BiGG, VMH, KEGG or MetaCyc, so a group may be only a fragment of its pathway.
Gene identifiers with a prefix, such as cbc:CbuK_1265, appear to be sequence matches in KEGG and can belong to other species.

1. Cytosol Aminopeptidase, EC 3.4.11.1, 3.4.11.2, 3.4.11.23
   R-S-Cysteinylglycine + H2O ⇌ R-S-Alanine + Glycine  (cytosol)
   Genes: cbc:CbuK_1265 or cbc:CbuK_0534

2. Glutathione Synthase, EC 6.3.2.3
   gamma-Glutamylcysteine + ATP + Glycine → ADP + Phosphate + GSH + H+  (cytosol)
   Genes: cbu:CBU_1875

3. Glutathione Reductase (Nadph), EC 1.6.4.2, 1.8.1.7
   Oxidized glutathione + NADPH + H+ ⇌ NADP + 2 GSH  (cytosol)
   Genes: mzh:Mzhil_1631

4. L-cysteinylglycine dipeptidase, EC 3.4.11.1, 3.4.11.2, 3.4.11.23
   Cys-Gly + H2O ⇌ Glycine + L-Cysteine  (cytosol)
   Genes: cbc:CbuK_1265 or cbc:CbuK_0534

5. Gamma-Glutamylcysteine Synthetase, EC 6.3.2.2
   ATP + L-Glutamate + L-Cysteine → ADP + Phosphate + H+ + gamma-Glutamylcysteine  (cytosol)
   Genes: cbc:CbuK_0174

6. Isocitrate Dehydrogenase (Nadp+), EC 1.1.1.42
   NADP + Isocitrate → NADPH + CO2 + 2-Oxoglutarate  (cytosol)
   Genes: cbc:CbuK_1064

Genes: cbu:CBU_1875, cbc:CbuK_1265, cbc:CbuK_0534, cbc:CbuK_0174, cbc:CbuK_1064, mzh:Mzhil_1631

Subsystem: Glutathione metabolism